Path2Models BMID000000141636: Glycerolipid metabolism
Organism: Streptococcus pneumoniae (strain CGSP14)
14 reactions and 15 genes.
The model assigns no subsystems; reactions are grouped by the KEGG pathway of their KEGG reaction, so a group may be only a fragment of its pathway. Arrows are two-way because the pipeline did not curate directions.

- H(+) + 3-phospho-D-glycerate + ADP <=> D-glycerate + ATP in the intracellular. ATP:(R)-glycerate 3-phosphotransferase (EC 2.7.1.31), encoded by SPCG_1153. KEGG R01514.
- H(+) + UDP + 3-D-Glucosyl-1,2-diacylglycerol <=> UDP-D-glucose(2-) + 1,2-diacyl-sn-glycerol in the intracellular. UDPglucose:1,2-diacylglycerol 3-D-glucosyltransferase (EC 2.4.1.157), encoded by SPCG_1204. KEGG R02689.
- H(+) + a 1,2-diacylglycerol-3-phosphate + ADP <=> ATP + 1,2-diacyl-sn-glycerol in the intracellular. ATP:1,2-diacylglycerol 3-phosphotransferase (EC 2.7.1.107), encoded by SPCG_0944 or MetaCyc_GI38_953_MONOMER. KEGG R02240.
- 1,2-diacyl-sn-glycerol + phosphate <=> a 1,2-diacylglycerol-3-phosphate + H2O in the intracellular. 1,2-diacyl-sn-glycerol 3-phosphate phosphohydrolase (EC 3.1.3.4, 3.1.3.81), encoded by SPCG_0944. KEGG R02239.
- a 1,2-diacylglycerol-3-phosphate + CoA <=> 1-acyl-sn-glycerol 3-phosphate + acyl-CoA in the intracellular. acyl-CoA:1-acyl-sn-glycerol-3-phosphate 2-O-acyltransferase (EC 2.3.1.51), encoded by SPCG_1599. KEGG R02241.
- CoA + 1-acyl-sn-glycerol 3-phosphate <=> acyl-CoA + sn-glycerol 3-phosphate(2-) in the intracellular. acyl-CoA:sn-glycerol-3-phosphate 1-O-acyltransferase (EC 2.3.1.15), encoded by SPCG_0039 or MetaCyc_GI38_45_MONOMER or MetaCyc_GI38_801_MONOMER. KEGG R00851.
- H(+) + sn-glycerol 3-phosphate(2-) + ADP <=> ATP + alditol in the intracellular. ATP:glycerol 3-phosphotransferase (EC 2.7.1.30), encoded by SPCG_2154 or MetaCyc_GI38_2221_MONOMER. KEGG R00847.
- H(+) + NADH(2-) + glycerone <=> NAD(+) + alditol in the intracellular. glycerol:NAD+ 2-oxidoreductase (EC 1.1.1.1, 1.1.1.14, 1.1.1.287, 1.1.1.6, 1.1.99.22), encoded by SPCG_0264 or MetaCyc_GI38_270_MONOMER. KEGG R01034.
- H(+) + glycerone + NADPH <=> NADP(+) + alditol in the intracellular. glycerol:NADP+ 2-oxidoreductase (glycerone-forming) (EC 1.1.1.-, 1.1.1.156), encoded by SPCG_0264. KEGG R01039.
- H2O + sn-glycerol 3-phosphate(2-) <=> alditol + phosphate in the intracellular. sn-glycerol-3-phosphate phosphohydrolase (EC 3.1.3.21), encoded by SPCG_2154. KEGG R00841.
- H2O + a monoacylglycerol <=> H(+) + fatty acid anion + alditol in the intracellular. 1-acylglycerol acylhydrolase (EC 3.1.1.23, 3.1.1.79), no gene assigned. KEGG R01351, R07293.
- H2O + a triacylglycerol <=> H(+) + 1,2-diacyl-sn-glycerol + fatty acid anion in the intracellular. triacylglycerol acylhydrolase (EC 3.1.1.3, 3.1.1.34, 3.1.1.79), encoded by MetaCyc_GI38_580_MONOMER. KEGG R01369, R02250.
- 3-[alpha-D-galactosyl-(1->6)-beta-D-galactosyl]-1,2-diacyl-sn-glycerol + H2O <=> D-galactopyranose + 1,2-diacyl-3-beta-D-galactosyl-sn-glycerol in the intracellular. Digalactosyl-diacylglycerol galactohydrolase (EC 3.2.1.22), encoded by SPCG_1872 or SPCG_2129. KEGG R04470.
- H(+) + ADP + glycerone phosphate <=> ATP + glycerone in the intracellular. ATP:glycerone phosphotransferase (EC 2.7.1.29), no gene assigned. KEGG R01011.